Exchange and demand reactions in Nocardia veterana NBRC 100344
Subsystem of 1206743.4 (emmamglass/ProbioticsAndWomensHealth), a genome-scale metabolic model of Nocardia veterana NBRC 100344. It holds 42 reactions.

Boundary reactions, extracellular, both ways: L-Valine; Ca2+; L-Tryptophan; L-Phenylalanine; BIOT; K+; Phosphate; Oxaloacetate; Mg; Pyridoxol; Folate; Fe2+; Cytidine; Co2+; Adenosine; Thiamin; L-Cysteine; Na+; L-Leucine; Mn2+; Citrulline; Citrate; Cl-; L-Tyrosine; L-Methionine; H2O; H+; L-Alanine; L-Arginine; L-Asparagine; L-Aspartate; L-Glutamine; L-Glutamate; Glycine; L-Histidine; L-Isoleucine; L-Lysine; L-Proline; L-Serine; L-Threonine; D-Glucose.

Boundary reactions, cytosol, leaves the system: Biomass.